Cardiolipin Biosynthesis CL(14:0/a-21:0/i-21:0/22:0) (SMP0277314)

Organism: Mus musculus
Category: Metabolite Pathway / Metabolic

Summary:
Cardiolipin (CL) is an important component of the inner mitochondrial membrane where it constitutes about 20% of the total lipid composition. It is essential for the optimal function of numerous enzymes that are involved in mitochondrial energy metabolism (Wikipedia). Cardiolipin biosynthesis occurs mainly in the mitochondria, but there also exists an alternative synthesis route for CDP-diacylglycerol that takes place in the endoplasmic reticulum. This second route may supplement this pathway. All membrane-localized enzymes are coloured dark green in the image. First, dihydroxyacetone phosphate (or glycerone phosphate) from glycolysis is used by the cytosolic enzyme glycerol-3-phosphate dehydrogenase [NAD(+)] to synthesize sn-glycerol 3-phosphate. Second, the mitochondrial outer membrane enzyme glycerol-3-phosphate acyltransferase esterifies an acyl-group to the sn-1 position of sn-glycerol 3-phosphate to form 1-acyl-sn-glycerol 3-phosphate (lysophosphatidic acid or LPA). Third, the enzyme 1-acyl-sn-glycerol-3-phosphate acyltransferase converts LPA into phosphatidic acid (PA or 1,2-diacyl-sn-glycerol 3-phosphate) by esterifying an acyl-group to the sn-2 position of the glycerol backbone. PA is then transferred to the inner mitochondrial membrane to continue cardiolipin synthesis. Fourth, magnesium-dependent phosphatidate cytidylyltransferase catalyzes the conversion of PA into CDP-diacylglycerol. Fifth, CDP-diacylglycerol--glycerol-3-phosphate 3-phosphatidyltransferase synthesizes phosphatidylglycerophosphate (PGP). Sixth, phosphatidylglycerophosphatase and protein-tyrosine phosphatase dephosphorylates PGP to form phosphatidylglycerol (PG). Last, cardiolipin synthase catalyzes the synthesis of cardiolipin by transferring a phosphatidyl group from a second CDP-diacylglycerol to PG. It requires a divalent metal cation cofactor.

References:
PMID 3027100, PMID 3755721, PMID 3015943, PMID 1721057, PMID 16682971, PMID 16141072